filtered-Reactions.tbl (DriesClose/Validation-PaRMMoSaHN): NAD de novo biosynthesis III
Organism: an organism or community that the file does not name
4 reactions and 4 genes.

1. deamido-NAD+:ammonia ligase (AMP-forming) (rxn00138_c0), EC 6.3.5.1
   NH3 + ATP + Deamido-NAD -> 2 H+ + NAD + AMP + PPi  (cytosol)
   Genes: NOEMGP_07355

2. Deamido-NAD+:L-glutamine amido-ligase (AMP-forming) (rxn00190_c0), EC 6.3.5.1
   H2O + ATP + L-Glutamine + Deamido-NAD -> 2 H+ + NAD + L-Glutamate + AMP + PPi  (cytosol)
   Genes: NOEMGP_07355

3. glycerone phosphate:iminosuccinate alkyltransferase (cyclizing) (rxn02988_c0), EC 2.5.1.72
   Iminoaspartate + Glycerone-phosphate -> 2 H2O + Phosphate + Quinolinate  (cytosol)
   Genes: NOEMGP_18230

4. Nicotinate-nucleotide:pyrophosphate phosphoribosyltransferase (carboxylating) (rxn02402_c0), EC 2.4.2.19
   H+ + PRPP + Quinolinate -> CO2 + PPi + Nicotinate ribonucleotide  (cytosol)
   Genes: NOEMGP_18235 or NOEMGP_18240